ecoli_k12 (kshitijtandon/fisabio-gapseq-workshop): adenine and adenosine salvage III
Organism: an organism or community that the file does not name
20 reactions and 8 genes.

1. Adenosine aminohydrolase (rxn01137_c0), EC 3.5.4.4
   H2O + H+ + Adenosine => NH3 + Inosine  (cytosol)
   Genes: NP_416140.1
   KEGG R01560; MetaNetX MNXR95432

2. inosine:phosphate alpha-D-ribosyltransferase (rxn01358_c0), EC 2.4.2.1
   Phosphate + Inosine <=> Ribose 1-phosphate + HYXN  (cytosol)
   Genes: NP_416902.1 or NP_417084.1 or NP_418801.1
   KEGG R01863; MetaNetX MNXR103347

3. IMP:diphosphate phospho-D-ribosyltransferase (rxn00836_c0), EC 2.4.2.8
   PRPP + HYXN => PPi + H+ + IMP  (cytosol)
   Genes: NP_414667.4
   KEGG R01132; MetaNetX MNXR100752

4. Deoxyinosine:orthophosphate ribosyltransferase (rxn01985_c0), EC 2.4.2.1
   Phosphate + Deoxyinosine <=> HYXN + deoxyribose-1-phosphate  (cytosol)
   Genes: NP_416902.1 or NP_417084.1 or NP_418799.1 or NP_418801.1
   KEGG R02748; MetaNetX MNXR103348

5. Deoxyguanosine:orthophosphate ribosyltransferase (rxn01446_c0), EC 2.4.2.1
   Phosphate + Deoxyguanosine <=> Guanine + deoxyribose-1-phosphate  (cytosol)
   Genes: NP_416902.1 or NP_417084.1 or NP_418799.1 or NP_418801.1
   KEGG R01969; MetaNetX MNXR103346

6. GMP:diphosphate 5-phospho-alpha-D-ribosyltransferase (rxn00915_c0), EC 2.4.2.22
   PRPP + Guanine => PPi + H+ + GMP  (cytosol)
   Genes: NP_414667.4 or NP_414773.1 or NP_415002.1
   KEGG R01229; MetaNetX MNXR100409

7. guanosine:phosphate alpha-D-ribosyltransferase (rxn01548_c0), EC 2.4.2.1
   Phosphate + Guanosine <=> Ribose 1-phosphate + Guanine  (cytosol)
   Genes: NP_416902.1 or NP_417084.1 or NP_418801.1
   KEGG R02147; MetaNetX MNXR103345

8. Adenosine:phosphate alpha-D-ribosyltransferase (rxn01138_c0), EC 2.4.2.1
   Phosphate + Adenosine <=> Adenine + Ribose 1-phosphate  (cytosol)
   Genes: NP_416902.1 or NP_417084.1 or NP_418801.1
   KEGG R01561; MetaNetX MNXR103343

9. AMP:diphosphate phospho-D-ribosyltransferase (rxn00139_c0), EC 2.4.2.7
   Adenine + PRPP => PPi + H+ + AMP  (cytosol)
   Genes: NP_414667.4 or NP_415002.1
   KEGG R00190; MetaNetX MNXR95482

10. Deoxyadenosine:orthophosphate ribosyltransferase (rxn01859_c0), EC 2.4.2.1
   Phosphate + Deoxyadenosine <=> Adenine + deoxyribose-1-phosphate  (cytosol)
   Genes: NP_416902.1 or NP_417084.1 or NP_418801.1
   KEGG R02557; MetaNetX MNXR103344

11. deoxyuridine:orthophosphate 2-deoxy-D-ribosyltransferase (rxn01799_c0), EC 2.4.2.1
   Phosphate + Deoxyuridine <=> Uracil + deoxyribose-1-phosphate  (cytosol)
   Genes: NP_416902.1 or NP_417084.1 or NP_418799.1 or NP_418801.1
   KEGG R02484; MetaNetX MNXR97818

12. purine-nucleoside:phosphate ribosyltransferase (rxn01684_c0), EC 2.4.2.1
   Phosphate + Nebularine <=> Ribose 1-phosphate + Purine  (cytosol)
   Genes: NP_416902.1 or NP_417084.1 or NP_418801.1
   KEGG R08368; MetaNetX MNXR103350

13. N-Ribosylnicotinamide:orthophosphate ribosyltransferase (rxn01646_c0), EC 2.4.2.1
   Phosphate + N-Ribosylnicotinamide => H+ + Ribose 1-phosphate + Nicotinamide  (cytosol)
   Genes: NP_416902.1 or NP_417084.1 or NP_418801.1
   KEGG R02294; MetaNetX MNXR103048

14. Nicotinate D-ribonucleoside:orthophosphate ribosyltransferase (rxn01647_c0), EC 2.4.2.1
   Phosphate + Nicotinate D-ribonucleoside => H+ + Ribose 1-phosphate + Niacin  (cytosol)
   Genes: NP_416902.1 or NP_417084.1 or NP_418801.1
   KEGG R02295; MetaNetX MNXR102011

15. Xanthosine:orthophosphate ribosyltransferase (rxn01649_c0), EC 2.4.2.1
   Phosphate + Xanthosine => Ribose 1-phosphate + XAN  (cytosol)
   Genes: NP_416902.1 or NP_417084.1 or NP_418801.1
   KEGG R02297; MetaNetX MNXR103349

16. XMP:pyrophosphate phosphoribosyltransferase (rxn01544_c0), EC 2.4.2.22
   PRPP + XAN => PPi + H+ + XMP  (cytosol)
   Genes: NP_414667.4 or NP_414773.1
   KEGG R02142; MetaNetX MNXR105243

17. Deoxyadenosine aminohydrolase (rxn01858_c0), EC 3.5.4.4
   H2O + H+ + Deoxyadenosine => NH3 + Deoxyinosine  (cytosol)
   Genes: NP_416140.1
   KEGG R02556; MetaNetX MNXR97076

18. 6-thioinosine 5'-monophosphate:diphosphate phospho-D-ribosyltransferase (rxn11765_c0), EC 2.4.2.8
   PRPP + Mercaptopurine <=> PPi + 6-Thioinosine 5'-monophosphate  (cytosol)
   Genes: NP_414667.4
   KEGG R08237; MetaNetX MNXR95099

19. 6-methylthiopurine 5'-monophosphate ribonucleotide:diphosphate phospho-D-ribosyltransferase (rxn11766_c0), EC 2.4.2.8
   PRPP + 6-Methylmercaptopurine => PPi + 6-Methylthioinosine-5'-monophosphate  (cytosol)
   Genes: NP_414667.4
   KEGG R08238; MetaNetX MNXR111796

20. 6-thioguanosine monophosphate:diphosphate phospho-D-ribosyltransferase (rxn11773_c0), EC 2.4.2.8
   PRPP + Thioguanine <=> PPi + 6-Thioguanosine monophosphate  (cytosol)
   Genes: NP_414667.4
   KEGG R08245; MetaNetX MNXR104799

Genes: NP_414667.4, NP_415002.1, NP_414773.1, NP_416140.1, NP_416902.1, NP_417084.1, NP_418801.1, NP_418799.1